Path2Models BMID000000141883: Taurine and hypotaurine metabolism
Organism: Verminephrobacter eiseniae (strain EF01-2)
8 reactions and 14 genes.
The model assigns no subsystems; reactions are grouped by the KEGG pathway of their KEGG reaction, so a group may be only a fragment of its pathway. Arrows are two-way because the pipeline did not curate directions.

1. L-glutamate:NAD+ oxidoreductase (deaminating), EC 1.4.1.2, 1.4.1.3, 1.4.1.4
   H2O + NAD(+) + L-glutamate ⇌ H(+) + NADH(2-) + NH4(+) + 2-oxoglutarate  (intracellular)
   Genes: VEIS_RS08285 or VEIS_RS11745 or VEIS_RS14130 or VEIS_RS20105

2. Taurine, 2-oxoglutarate:O2 oxidoreductase (sulfite-forming), EC 1.14.11.17
   CO(2) + ammonioacetaldehyde + succinate(2-) + HSO(3)(-) ⇌ 2-oxoglutarate + taurine + dioxygen  (intracellular)
   Genes: VEIS_RS18435 or MetaCyc_GHY5_3855_MONOMER

3. L-Cysteine:oxygen oxidoreductase, EC 1.13.11.20
   H(+) + 3-sulfino-L-alanine ⇌ dioxygen + L-cysteine zwitterion  (intracellular)
   Genes: MetaCyc_GHY5_3663_MONOMER

4. (5-L-glutamyl)-peptide:taurine 5-glutamyltransferase, EC 2.3.2.2
   taurine + (5-L-Glutamyl)-peptide ⇌ a peptide + 5-Glutamyl-taurine  (intracellular)
   Genes: ggt or VEIS_RS09445 or ggt or VEIS_RS17120 or ggt

5. L-Alanine:NAD+ oxidoreductase (deaminating), EC 1.4.1.1
   H2O + L-alanine zwitterion + NAD(+) ⇌ H(+) + NADH(2-) + NH4(+) + pyruvate  (intracellular)
   Genes: VEIS_RS12955

6. acetyl-phosphate:sulfite S-acetyltransferase (acyl-phosphate hydrolysing, 2-oxoethyl-forming), EC 2.3.3.15
   acetyl phosphate(2-) + HSO(3)(-) ⇌ sulfoacetaldehyde + phosphate  (intracellular)
   Genes: xsc or MetaCyc_GHY5_4047_MONOMER

7. ATP:acetate phosphotransferase, EC 2.7.2.1, 2.7.2.15
   acetyl phosphate(2-) + ADP ⇌ acetate + ATP  (intracellular)

8. acetyl-CoA:phosphate acetyltransferase, EC 2.3.1.8
   CoA + acetyl phosphate(2-) ⇌ acetyl-CoA(4-) + phosphate  (intracellular)
   Genes: MetaCyc_GHY5_4046_MONOMER